749219.3 (emmamglass/Bacterial_Pathogens_GENRE_Database): Valine, leucine and isoleucine biosynthesis
Organism: Moraxella catarrhalis RH4
17 reactions and 12 genes.
The model file names no subsystems; reactions are grouped by the subsystem or pathway that their identifiers have in BiGG, VMH, KEGG or MetaCyc, so a group may be only a fragment of its pathway.
The model names genes by KEGG entries, such as lhk:LHK_02491. These are probably homologs, not this organism's own genes.

reaction | equation | compartment | EC | gene rule | PMID
Valine--Pyruvate Aminotransferase | L-Valine + Pyruvate ⇌ 3-Methyl-2-oxobutanoate + L-Alanine | cytosol | 2.6.1.66 | lhk:LHK_02491 or mct:MCR_1128 or mct:MCR_0012 | -
2-Isopropylmalate Synthase | H2O + Acetyl-CoA + 3-Methyl-2-oxobutanoate → CoA + H+ + 2-Isopropylmalate | cytosol | 2.3.3.13, 4.1.3.12 | mct:MCR_1200 | -
Isopropylmalate Isomerase | 2-Isopropylmalate ⇌ H2O + 2-Isopropylmaleate | cytosol | 4.2.1.33 | mct:MCR_1024 or mct:MCR_1025 | -
Isopropylmalate Isomerase | 3-Isopropylmalate ⇌ 2-Isopropylmaleate + H2O | cytosol | 4.2.1.33 | mct:MCR_1024 or mct:MCR_1025 | -
Dihydroxy-Acid Dehydratase | 2,3-Dihydroxy-3-methylvalerate → 3MOP + H2O | cytosol | 4.2.1.9 | mct:MCR_0466 | -
(R)-2,3-Dihydroxy-3-methylbutanoate:NADP+ oxidoreductase | NADP + 2,3-Dihydroxy-isovalerate ⇌ NADPH + H+ + 2-Oxo-3-hydroxyisovalerate | cytosol | 1.1.1.86 | mct:MCR_1546 | -
(S)-2-Acetolactate methylmutase | (2S)-2-hydroxy-2-methyl-3-oxobutanoate ⇌ 2-Oxo-3-hydroxyisovalerate | cytosol | 1.1.1.86, 5.4.99.3 | mct:MCR_1546 | -
(R)-2,3-Dihydroxy-3-methylpentanoate:NADP+ oxidoreductase | NADP + 2,3-Dihydroxy-3-methylvalerate ⇌ NADPH + H+ + (R)-3-Hydroxy-3-methyl-2-oxopentanoate | cytosol | 1.1.1.86 | mct:MCR_1546 | -
(S)-2-Aceto-2-hydroxybutanoate:NADP+ oxidoreductase (isomerizing) | 2-Aceto-2-hydroxybutanoate ⇌ (R)-3-Hydroxy-3-methyl-2-oxopentanoate | cytosol | 1.1.1.86, 5.4.99.3 | mct:MCR_1546 | -
(R)-2-Methylmalate Hydro-Lyase | D-Citramalate ⇌ H2O + Citraconate | cytosol | 4.2.1.35 | mct:MCR_1024 or mct:MCR_1025 | -
2-methylmaleate hydratase | Citraconate + H2O ⇌ D-erythro-3-Methylmalate | cytosol | - | mct:MCR_1024 or mct:MCR_1025 | -
(2R,3S)-3-methylmalate:NAD+ oxidoreductase | NAD + D-erythro-3-Methylmalate → NADH + CO2 + 2-Oxobutyrate | cytosol | 1.1.1.85 | mct:MCR_1022 | -
Acetolactate Synthase | Pyruvate + H+ + 2-Oxobutyrate ⇌ CO2 + 2-Aceto-2-hydroxybutanoate | cytosol | 2.2.1.6 | rub:GBA63_11955 or mct:MCR_1547 or mct:MCR_1548 | -
(S)-2-acetolactate pyruvate-lyase (carboxylating) | 2 Pyruvate + H+ → CO2 + (2S)-2-hydroxy-2-methyl-3-oxobutanoate | cytosol | 2.2.1.6, 4.1.3.18 | rub:GBA63_11955 or mct:MCR_1547 or mct:MCR_1548 | -
(R)-2,3-Dihydroxy-3-methylbutanoate:NADP+ oxidoreductase (isomerizing) | (2S)-2-hydroxy-2-methyl-3-oxobutanoate + NADPH + H+ ⇌ NADP + (2R)-2,3-dihydroxy-3-methylbutanoate | cytosol | 1.1.1.86 | mct:MCR_1546 | -
(R)-2,3-Dihydroxy-3-methylbutanoate hydro-lyase | (2R)-2,3-dihydroxy-3-methylbutanoate → H2O + 3-Methyl-2-oxobutanoate | cytosol | 4.2.1.9 | mct:MCR_0466 | -
(2R,3S)-3-isopropylmalate:NAD+ oxidoreductase | NAD + 3-Isopropylmalate ⇌ 2-isopropyl-3-oxosuccinate + NADH + H+ | cytosol | 1.1.1.85 | mct:MCR_1022 | -

Genes: lhk:LHK_02491, mct:MCR_1128, mct:MCR_0012, mct:MCR_0466, mct:MCR_1546, mct:MCR_1024, mct:MCR_1025, rub:GBA63_11955, mct:MCR_1547, mct:MCR_1548, mct:MCR_1200, mct:MCR_1022